Phosphatidylethanolamine Biosynthesis PE(20:4(8Z,11Z,14Z,17Z)/20:2(11Z,14Z)) (SMP0015591, PW016463)

Organism: Homo sapiens
Category: Metabolite Pathway / Metabolic

Summary
Phosphatidylethanolamines (PE) are a class of phospholipids that incorporate a phosphoric acid headgroup into a diacylglycerol backbone. They are the second most abundant phospholipid in eukaryotic cell membranes, and contrary to phosphatidylcholine, it is concentrated with phosphatidylserine in the cell membrane's inner leaflet. In Homo sapiens, there exist two phosphatidylethanolamine biosynthesis pathways. In the visualization, all enzymes that are dark green in colour are membrane-localized. The first pathway synthesizes phosphatidylethanolamine from ethanolamine via the Kennedy pathway. First, the cytosol-localized enzyme choline/ethanolamine kinase catalyzes the conversion of choline into phosphocholine. Second, choline-phosphate cytidylyltransferase, localized to the endoplasmic reticulum membrane, catalyzes the conversion of phosphocholine to CDP-choline. Last, choline/ethanolaminephosphotransferase catalyzes phosphatidylcholine biosynthesis from CDP-choline. It requires either magnesium or manganese ions as cofactors. Phosphatidylethanolamine is also synthesized from phosphatidylserine at the mitochondrial inner membrane by phosphatidylserine decarboxylase. Phosphatidylserine, itself, is synthesized using a base-exchange reaction with phosphatidylcholine. This reaction is catalyzed by phosphatidylserine synthase which is located in the endoplasmic reticulum membrane.

Proteins
Phosphatidylserine synthase 1 (PTDSS1, P48651); Phosphatidylserine decarboxylase proenzyme (PISD, Q9UG56); Ethanolamine-phosphate cytidylyltransferase (PCYT2, Q99447); Choline/ethanolaminephosphotransferase 1 (CEPT1, Q9Y6K0); Choline kinase alpha (CHKA, P35790)

Metabolites
Adenosine diphosphate; Adenosine triphosphate; CDP-Ethanolamine; Carbon dioxide; Choline; Cytidine monophosphate; Cytidine triphosphate; DG(20:4(8Z,11Z,14Z,17Z)/20:2(11Z,14Z)/0:0); Ethanolamine; Hydrogen Ion; L-Serine; O-Phosphoethanolamine; PC(20:4(8Z,11Z,14Z,17Z)/20:2(11Z,14Z)); PE(20:4(8Z,11Z,14Z,17Z)/20:2(11Z,14Z)); PS(20:4(8Z,11Z,14Z,17Z)/20:2(11Z,14Z)); Pyrophosphate

Reactions
1. PC(20:4(8Z,11Z,14Z,17Z)/20:2(11Z,14Z)) + L-Serine => PS(20:4(8Z,11Z,14Z,17Z)/20:2(11Z,14Z)) + Choline; enzyme: Phosphatidylserine synthase 1 (PTDSS1); EC 2.7.8.-
2. PS(20:4(8Z,11Z,14Z,17Z)/20:2(11Z,14Z)) => PE(20:4(8Z,11Z,14Z,17Z)/20:2(11Z,14Z)) + Carbon dioxide; enzyme: Phosphatidylserine decarboxylase proenzyme (PISD)
3. Ethanolamine + Adenosine triphosphate => Adenosine diphosphate + Hydrogen Ion + O-Phosphoethanolamine; enzyme: Choline kinase alpha (CHKA); EC 2.7.1.82
4. Cytidine triphosphate + O-Phosphoethanolamine => CDP-Ethanolamine + Pyrophosphate; enzyme: Ethanolamine-phosphate cytidylyltransferase (PCYT2); EC 2.7.7.14
5. CDP-Ethanolamine + DG(20:4(8Z,11Z,14Z,17Z)/20:2(11Z,14Z)/0:0) => Cytidine monophosphate + PE(20:4(8Z,11Z,14Z,17Z)/20:2(11Z,14Z)); enzyme: Choline/ethanolaminephosphotransferase 1 (CEPT1)

Linked pathways
Phosphatidylcholine Biosynthesis via PC(20:4(8Z,11Z,14Z,17Z)/20:2(11Z,14Z))

References
PMID 22791820, PMID 10893425, PMID 19915674, PMID 1618328, PMID 16554811, PMID 15489334, PMID 9083101, PMID 14702039